AGORA2 Edwardsiella tarda ATCC 23685, a genome-scale metabolic model of Edwardsiella tarda ATCC 23685: subsystems with one or two reactions

Aminobenzoate degradation
- 4-nitrophenyl phosphate(2-) + H2O => H+ + phosphate + 4-Hydroxynitrobenzene, p-Nitrophenol in the cytosol. 4-Nitrophenyl phosphate phosphohydrolase (EC 3.1.3.1, 3.1.3.2, 3.1.3.41), encoded by 500638.3.peg.558.

Phosphonate and phosphinate metabolism
- (2-Aminoethyl)phosphonate + Pyruvate => L-alanine + Phosphonoacetaldehyde in the cytosol. 2 aminoethylphosphonate pyruvate transaminase (EC 2.6.1.37), encoded by 500638.3.peg.979.

Ascorbate and aldarate metabolism
- 2,5-diketo-D-gluconate + H+ + NADPH => 2-Dehydro-L-gulonate + NADP+ in the cytosol. 2,5-diketo-D-gluconate reductase (EC 1.1.1.346), encoded by 500638.3.peg.2658.

Cholesterol metabolism
- Dimethylallyl diphosphate + Isopentenyl diphosphate => Geranyl diphosphate + Diphosphate in the cytosol. Dimethylallyltranstransferase (EC 2.5.1.1), encoded by 500638.3.peg.1475.
- Geranyl diphosphate + Isopentenyl diphosphate => Farnesyl diphosphate + Diphosphate in the cytosol. Geranyltranstransferase (EC 2.5.1.10), encoded by 500638.3.peg.1475.

Nucleotide sugar metabolism
- dTTP + D-Glucose 1-phosphate + H+ => dTDP-glucose(2-) + Diphosphate in the cytosol. Glucose-1-Phosphate Thymidylyltransferase (EC 2.7.7.24), encoded by 500638.3.peg.2168 or 500638.3.peg.2840.
- dTDP-glucose(2-) => dTDP-4-dehydro-6-deoxy-alpha-D-glucose(2-) + H2O in the cytosol. DTDPglucose 4, 6-Dehydratase (EC 4.2.1.46), encoded by 500638.3.peg.2166 or 500638.3.peg.2839.

tRNA Charging
- L-Glutamyl-tRNA(Glu) + H+ + NADPH => L-Glutamate 1-semialdehyde + NADP+ + tRNA (Glu) in the cytosol. glutamyl-tRNA reductase (EC 1.2.1.70), encoded by 500638.3.peg.2341.
- ATP + L-glutamate + tRNA (Glu) => AMP + L-Glutamyl-tRNA(Glu) + Diphosphate in the cytosol. Glutamyl-tRNA synthetase (EC 6.1.1.17), encoded by 500638.3.peg.2124.

Miscellaneous
- CO2 + H2O <=> H+ + Bicarbonate in the cytosol. Carboxylic Acid Dissociation (EC 4.2.1.1), encoded by 500638.3.peg.2056.

Biosynthesis of siderophore group nonribosomal peptides
- H2O + Isochorismate => 2,3-Dihydro-2,3-dihydroxybenzoate + Pyruvate in the cytosol. isochorismatase (EC 3.3.2.1), encoded by 500638.3.peg.2225.

Squalene and cholesterol synthesis
- Isopentenyl diphosphate <=> Dimethylallyl diphosphate in the cytosol. Isopentenyl-Diphosphate D-Isomerase (EC 5.3.3.2), encoded by 500638.3.peg.2901.

Nitrogen metabolism
- NADH + 2 Nitric oxide + 2 O2 => H+ + NAD+ + 2 Nitrate in the cytosol. nitric oxide dioxygenase (EC 1.14.12.17), encoded by 500638.3.1978_87.peg.
- NADPH + 2 Nitric oxide + 2 O2 => H+ + NADP+ + 2 Nitrate in the cytosol. nitric oxide dioxygenase (EC 1.14.12.17), encoded by 500638.3.1978_87.peg.

Benzoate degradation
- 5-Oxo-4,5-dihydrofuran-2-acetate + H2O => 3-Oxoadipate + H+ in the cytosol. 3-oxoadipate enol-lactone hydrolase (EC 3.1.1.24), encoded by 500638.3.peg.668.

Aminophosphonate metabolism
- H2O + Phosphonoacetaldehyde => Acetaldehyde + phosphate in the cytosol. phosphonoacetaldehyde hydrolase (EC 3.11.1.1), encoded by 500638.3.peg.980.

Oxidative phosphorylation
- H2O + Diphosphate => H+ + 2 phosphate in the cytosol. Inorganic Diphosphatase (EC 3.6.1.1), encoded by 500638.3.peg.1456 or 500638.3.peg.261.

Selenoamino acid metabolism
- ATP + H2O + Selenide => AMP + phosphate + Selenophosphate in the cytosol. Selenophosphate Synthase (EC 2.7.9.3), encoded by 500638.3.peg.2450.

Naphthalene degradation
- Naphthyl-2-methyl-succinic acid + Succinyl-CoA <=> Naphthyl-2-methyl-succinyl-CoA + Succinate in the cytosol. Acetyl-CoA:acetoacetyl-CoA transferase, alpha subunit (EC 2.8.3.8) (EC 2.8.3.-), encoded by 500638.3.peg.1105 and 500638.3.peg.1106.